Glycine, serine and threonine metabolism in Brachypodium distachyon
Subsystem of Brachypodium_distachyon_SEED_model (dengxiao01/model_contorl), a genome-scale metabolic model of Brachypodium distachyon. It holds 24 reactions and 25 genes.
The model file names no subsystems; reactions are grouped by the subsystem or pathway that their identifiers have in BiGG, VMH, KEGG or MetaCyc, so a group may be only a fragment of its pathway.

- 2-Oxoglutarate + Glycine <-> L-Glutamate + Glyoxalate in the stroma_0. Glycine:2-oxoglutarate aminotransferase (EC 2.6.1.4, 2.6.1.44), encoded by Bradi1g59220.1 or (Bradi3g39750.2 or Bradi2g49257.1 or Bradi1g59220.1 or Bradi2g22410.1 or Bradi1g73120.1 or Bradi1g63030.1).
- 2-Oxoglutarate + phosphoserine <-> L-Glutamate + 3-Phosphonooxypyruvate in the stroma_0. 3-Phosphoserine:2-oxoglutarate aminotransferase (EC 2.6.1.52), encoded by Bradi1g74590.1.
- NAD + 3-Phosphoglycerate <-> NADH + H+ + 3-Phosphonooxypyruvate in the stroma_0. 3-Phospho-D-glycerate:NAD+ 2-oxidoreductase (EC 1.1.1.95), encoded by unknown gene.
- 2-Oxoglutarate + Glycine <-> L-Glutamate + Glyoxalate in the mitochondria_0. Glycine:2-oxoglutarate aminotransferase (EC 2.6.1.4, 2.6.1.44), encoded by Bradi3g39750.2 or Bradi2g49257.1 or Bradi1g59220.1 or Bradi2g22410.1 or Bradi1g73120.1 or Bradi1g63030.1.
- ATP + L-Aspartate <-> ADP + 4-Phospho-L-aspartate in the stroma_0. ATP:L-aspartate 4-phosphotransferase (EC 2.7.2.4), encoded by Bradi1g01800.1 or Bradi2g59490.1 or Bradi3g22387.2 or Bradi4g27450.1.
- NADP + Phosphate + L-Aspartate4-semialdehyde <-> NADPH + H+ + 4-Phospho-L-aspartate in the stroma_0. L-Aspartate-4-semialdehyde:NADP+ oxidoreductase (phosphorylating) (EC 1.2.1.11), encoded by Bradi1g07910.1.
- H2O + phosphoserine <-> Phosphate + L-Serine in the stroma_0. O phospho L serine phosphohydrolase d0 (EC 3.1.3.3), encoded by Bradi4g06810.1 or Bradi4g16260.1.
- H2O + Glycine + 5-10-Methylenetetrahydrofolate <-> L-Serine + Tetrahydrofolate in the stroma_0. 5,10-Methylenetetrahydrofolate:glycine hydroxymethyltransferase (EC 2.1.2.1), encoded by Bradi4g08097.1 or Bradi4g19470.1 or Bradi2g56557.1.
- L-Threonine <-> Glycine + Acetaldehyde in the cytosol_0. L threonine acetaldehyde lyase glycine forming (EC 4.1.2.5), encoded by Bradi5g15710.3 or Bradi5g15710.3.
- H2O + Glycine + 5-10-Methylenetetrahydrofolate <-> L-Serine + Tetrahydrofolate in the cytosol_0. 5,10-Methylenetetrahydrofolate:glycine hydroxymethyltransferase (EC 2.1.2.1), encoded by Bradi4g08097.1 or Bradi4g19470.1 or Bradi2g56557.1.
- L-Serine <-> D-Serine in the cytosol_0. serine racemase (EC 5.1.1.10, 5.1.1.18), encoded by unknown gene.
- D-Serine -> NH3 + Pyruvate in the cytosol_0. D-serine ammonia-lyase (EC 4.3.1.18), encoded by unknown gene.
- H2O + Glycine + 5-10-Methylenetetrahydrofolate <-> L-Serine + Tetrahydrofolate in the mitochondria_0. 5,10-Methylenetetrahydrofolate:glycine hydroxymethyltransferase (EC 2.1.2.1), encoded by Bradi4g08097.1 or Bradi4g19470.1 or Bradi2g56557.1.
- NAD + Glycerate <-> NADH + H+ + Hydroxypyruvate in the stroma_0. D Glycerate NAD plus 2 oxidoreductase d0 (EC 1.1.1.26, 1.1.1.29, 1.1.1.81), encoded by Bradi3g00330.1.
- NAD + Glycerate <-> NADH + H+ + Hydroxypyruvate in the peroxisome_0. D Glycerate NAD plus 2 oxidoreductase x0 (EC 1.1.1.26, 1.1.1.29, 1.1.1.81), encoded by Bradi3g00330.1.
- Glyoxalate + L-Serine <-> Glycine + Hydroxypyruvate in the peroxisome_0. L-Serine:glyoxylate aminotransferase (EC 2.6.1.45), encoded by Bradi3g39750.2.
- 2-Oxoglutarate + Glycine <-> L-Glutamate + Glyoxalate in the peroxisome_0. Glycine:2-oxoglutarate aminotransferase (EC 2.6.1.4, 2.6.1.44), encoded by Bradi1g59220.1 or (Bradi3g39750.2 or Bradi2g49257.1 or Bradi1g59220.1 or Bradi2g22410.1 or Bradi1g73120.1 or Bradi1g63030.1).
- ATP + Glycerate -> ADP + H+ + 3-Phosphoglycerate in the stroma_0. ATP:(R)-glycerate 3-phosphotransferase (EC 2.7.1.31), encoded by Bradi2g46690.1.
- NAD + L-Homoserine <-> NADH + H+ + L-Aspartate4-semialdehyde in the stroma_0. L-Homoserine:NAD+ oxidoreductase (EC 1.1.1.3), encoded by (Bradi1g01800.1 or Bradi2g59490.1 or Bradi3g22387.2 or Bradi4g27450.1) or (Bradi3g22387.2 or Bradi4g27450.1).
- NADP + L-Homoserine <-> NADPH + H+ + L-Aspartate4-semialdehyde in the stroma_0. L-Homoserine:NADP+ oxidoreductase (EC 1.1.1.3), encoded by (Bradi1g01800.1 or Bradi2g59490.1 or Bradi3g22387.2 or Bradi4g27450.1) or (Bradi3g22387.2 or Bradi4g27450.1).
- NADP + Phosphate + L-Aspartate4-semialdehyde <-> NADPH + H+ + 4-Phospho-L-aspartate in the cytosol_0. L-Aspartate-4-semialdehyde:NADP+ oxidoreductase (phosphorylating) (EC 1.2.1.11), encoded by Bradi1g07910.1.
- ATP + L-Homoserine -> ADP + H+ + O-Phospho-L-homoserine in the stroma_0. homoserine kinase d0 (EC 2.7.1.39), encoded by Bradi3g60720.1.
- H2O + O-Phospho-L-homoserine <-> Phosphate + L-Threonine in the stroma_0. O phospho L homoserine phosphate lyase adding waterL threonine forming d0 (EC 4.2.3.1, 4.2.99.2), encoded by Bradi2g47240.1 or Bradi2g17620.1.
- L-Threonine -> NH3 + 2-Oxobutyrate in the stroma_0. L threonine ammonia lyase 2 oxobutanoate forming d0 (EC 4.3.1.19), encoded by Bradi1g11490.1 or Bradi3g45427.1.

Genes: Bradi1g59220.1, Bradi3g39750.2, Bradi2g49257.1, Bradi2g22410.1, Bradi1g73120.1, Bradi1g63030.1, Bradi1g01800.1, Bradi2g59490.1, Bradi3g22387.2, Bradi4g27450.1, Bradi4g06810.1, Bradi4g16260.1, Bradi5g15710.3, Bradi4g08097.1, Bradi4g19470.1, Bradi2g56557.1, Bradi1g11490.1, Bradi3g45427.1, Bradi3g00330.1, Bradi2g47240.1, Bradi2g17620.1, Bradi2g46690.1, Bradi1g07910.1, Bradi1g74590.1, Bradi3g60720.1